# Biosynthesis of secondary metabolites - Acidiferrobacter sp. SPIII_3 (part 2 of 2)
KEGG pathway acii01110
Organism: Acidiferrobacter sp. SPIII_3 (Prokaryotes > Bacteria > other Gammaproteobacteria > Acidiferrobacter)
Projected from a reference pathway through KEGG orthologs, so not all of it need apply to this organism.

[Further reactions]
* L-Glutamate + L-Cysteine => gamma-L-Glutamyl-L-cysteine. ATP + L-Glutamate + L-Cysteine <=> ADP + Orthophosphate + gamma-L-Glutamyl-L-cysteine (R00894, EC 6.3.2.2). Catalysed by glutamate---cysteine ligase: gshA (C4901_14540).
* L-Histidine => Hercynine. L-Histidine + 3 S-Adenosyl-L-methionine + H+ <=> Hercynine + 3 S-Adenosyl-L-homocysteine (R01169, EC 2.1.1.44). Catalysed by L-histidine Nalpha-methyltransferase: egtD (C4901_08395).
* trans,trans-Farnesyl diphosphate <=> di-trans,poly-cis-Undecaprenyl diphosphate. trans,trans-Farnesyl diphosphate + 8 Isopentenyl diphosphate <=> di-trans,poly-cis-Undecaprenyl diphosphate + 8 Diphosphate (R06447, EC 2.5.1.31). Catalysed by undecaprenyl diphosphate synthase: C4901_09010, uppS (C4901_10415).
* trans,trans-Farnesyl diphosphate <=> all-trans-Octaprenyl diphosphate. trans,trans-Farnesyl diphosphate + 5 Isopentenyl diphosphate <=> all-trans-Octaprenyl diphosphate + 5 Diphosphate (R09248, EC 2.5.1.90). Catalysed by octaprenyl-diphosphate synthase: C4901_05115.
* Acyl-carrier protein + Malonyl-CoA <=> Malonyl-[acyl-carrier protein]. Malonyl-CoA + Acyl-carrier protein <=> CoA + Malonyl-[acyl-carrier protein] (R01626, EC 2.3.1.39). Catalysed by [acyl-carrier-protein] S-malonyltransferase: fabD (C4901_08830).
* Acetyl-CoA <=> Malonyl-CoA. ATP + Acetyl-CoA + HCO3- <=> ADP + Orthophosphate + Malonyl-CoA (R00742, EC 6.4.1.2). Catalysed by acetyl-CoA carboxylase, biotin carboxylase subunit: accC (C4901_00530); acetyl-CoA carboxylase carboxyl transferase subunit alpha: C4901_10360; acetyl-CoA carboxylase carboxyl transferase subunit beta: C4901_12800; acetyl-CoA carboxylase biotin carboxyl carrier protein: C4901_00535.
* Acetate <=> Acetyl-CoA. ATP + Acetate + CoA <=> AMP + Diphosphate + Acetyl-CoA (R00235, EC 6.2.1.1). Catalysed by acetyl-CoA synthetase: acs (C4901_04705).
* Malonyl-CoA <=> Dodecanoyl-[acyl-carrier protein]. Malonyl-CoA + Acetyl-CoA <=> Dodecanoyl-[acyl-carrier protein] (R11671). Catalysed by 3-oxoacyl-[acyl-carrier protein] reductase: C4901_00600, fabG (C4901_08835); enoyl-[acyl-carrier protein] reductase I: C4901_05820; [acyl-carrier-protein] S-malonyltransferase: fabD.
* L-Aspartate <=> Oxaloacetate. L-Aspartate + 2-Oxoglutarate <=> Oxaloacetate + L-Glutamate (R00355, EC 2.6.1.1). Catalysed by aspartate aminotransferase: C4901_05540.
* 2,3-Bis-(O-geranylgeranyl)-sn-glycerol 1-phosphate <=> 2,3-Bis-(O-phytanyl)-sn-glycerol 1-phosphate. 2,3-Bis-(O-phytanyl)-sn-glycerol 1-phosphate + 8 NAD+ <=> 2,3-Bis-(O-geranylgeranyl)-sn-glycerol 1-phosphate + 8 NADH + 8 H+ (R10325, EC 1.3.1.101). Catalysed by digeranylgeranylglycerophospholipid reductase: C4901_12925.
* 2,3-Bis-(O-geranylgeranyl)-sn-glycerol 1-phosphate <=> 2,3-Bis-(O-phytanyl)-sn-glycerol 1-phosphate. 2,3-Bis-(O-phytanyl)-sn-glycerol 1-phosphate + 8 NADP+ <=> 2,3-Bis-(O-geranylgeranyl)-sn-glycerol 1-phosphate + 8 NADPH + 8 H+ (R10326, EC 1.3.1.101). Catalysed by digeranylgeranylglycerophospholipid reductase: C4901_12925.
* 2,3-Bis-(O-geranylgeranyl)-sn-glycerol 1-phosphate <=> 2,3-Bis-(O-phytanyl)-sn-glycerol 1-phosphate. 2,3-Bis-(O-phytanyl)-sn-glycerol 1-phosphate + Acceptor <=> 2,3-Bis-(O-geranylgeranyl)-sn-glycerol 1-phosphate + Reduced acceptor (R10331, EC 1.3.7.11). Catalysed by digeranylgeranylglycerophospholipid reductase: C4901_12925.
* Pyruvate <=> Phosphoenolpyruvate. ATP + Pyruvate + H2O <=> AMP + Phosphoenolpyruvate + Orthophosphate (R00199, EC 2.7.9.2). Catalysed by pyruvate, water dikinase: C4901_06190, C4901_07535.
* Pyruvate <=> Phosphoenolpyruvate. ATP + Pyruvate <=> ADP + Phosphoenolpyruvate (R00200, EC 2.7.1.40). Catalysed by pyruvate kinase: pyk (C4901_14465).
* Pyruvate <=> Acetyl-CoA. Pyruvate + CoA + NAD+ <=> Acetyl-CoA + CO2 + NADH + H+ (R00209, EC 1.2.1.104). Catalysed by pyruvate dehydrogenase E1 component subunit alpha: pdhA (C4901_03845); pyruvate dehydrogenase E1 component subunit beta: C4901_03850; dihydrolipoyl dehydrogenase: C4901_02900, C4901_03855, C4901_06830.
* L-Tyrosine <=> 3-(4-Hydroxyphenyl)pyruvate. L-Tyrosine + 2-Oxoglutarate <=> 3-(4-Hydroxyphenyl)pyruvate + L-Glutamate (R00734, EC 2.6.1.1, 2.6.1.9). Catalysed by aspartate aminotransferase: C4901_05540; histidinol-phosphate aminotransferase: C4901_03145, C4901_12075.
* Dimethylallyl diphosphate <=> tRNA containing 6-isopentenyladenosine. Dimethylallyl diphosphate + tRNA adenine <=> Diphosphate + tRNA containing 6-isopentenyladenosine (R01122, EC 2.5.1.75). Catalysed by tRNA dimethylallyltransferase: C4901_10160.
* Dimethylallyl diphosphate <=> 1-Hydroxy-2-methyl-2-butenyl 4-diphosphate. Dimethylallyl diphosphate + 2 Oxidized ferredoxin + H2O <=> 1-Hydroxy-2-methyl-2-butenyl 4-diphosphate + 2 Reduced ferredoxin + 2 H+ (R08210, EC 1.17.7.4). Catalysed by 4-hydroxy-3-methylbut-2-en-1-yl diphosphate reductase: C4901_05175, C4901_05355.
* Menaquinone <=> Menaquinol. Menaquinone + H+ + NADH <=> Menaquinol + NAD+ (R02964, EC 1.6.5.2). Catalysed by NAD(P)H dehydrogenase (quinone): C4901_04105, C4901_07700.
* Phylloquinol <=> Phylloquinone. Phylloquinone + NADH + H+ <=> Phylloquinol + NAD+ (R03816, EC 1.6.5.2). Catalysed by NAD(P)H dehydrogenase (quinone): C4901_04105, C4901_07700.
* 2-Oxoglutarate <=> Succinyl-CoA. 2-Oxoglutarate + CoA + NAD+ <=> Succinyl-CoA + CO2 + NADH + H+ (R08549, EC 1.2.1.105). Catalysed by dihydrolipoyl dehydrogenase: C4901_02900, C4901_03855, C4901_06830.
* L-Glutamate <=> 2-Oxoglutarate. 2 L-Glutamate + NADP+ <=> L-Glutamine + 2-Oxoglutarate + NADPH + H+ (R00114, EC 1.4.1.13). Catalysed by glutamate synthase (NADPH) large chain: C4901_16280; glutamate synthase (NADPH) small chain: C4901_16275.
* L-Glutamate <=> L-Glutamyl 5-phosphate. ATP + L-Glutamate <=> ADP + L-Glutamyl 5-phosphate (R00239, EC 2.7.2.11). Catalysed by glutamate 5-kinase: C4901_05135.
* L-Glutamate <=> N-Acetyl-L-glutamate. Acetyl-CoA + L-Glutamate <=> CoA + N-Acetyl-L-glutamate (R00259, EC 2.3.1.1). Catalysed by amino-acid N-acetyltransferase: C4901_04455; glutamate N-acetyltransferase / amino-acid N-acetyltransferase: argJ (C4901_03455).
* N-Acetyl-L-glutamate <=> N-Acetyl-L-glutamate 5-phosphate. ATP + N-Acetyl-L-glutamate <=> ADP + N-Acetyl-L-glutamate 5-phosphate (R02649, EC 2.7.2.8). Catalysed by acetylglutamate kinase: argB (C4901_02350).
* Uroporphyrinogen I <=> Coproporphyrinogen I. Uroporphyrinogen I <=> Coproporphyrinogen I + 4 CO2 (R04972, EC 4.1.1.37). Catalysed by uroporphyrinogen decarboxylase: C4901_16270.
* Heme <=> Heme O. Heme + H2O + trans,trans-Farnesyl diphosphate <=> Heme O + Diphosphate (R07411, EC 2.5.1.141). Catalysed by heme o synthase: C4901_06145, C4901_10695.
* Heme <=> Biliverdin-IX-delta. Heme + 3 Reduced acceptor + 3 Oxygen <=> Biliverdin-IX-delta + CO + Fe2+ + 3 Acceptor + 3 H2O (R11816, EC 1.14.99.58). Catalysed by heme oxygenase (biliverdin-IX-beta and delta-forming): C4901_10950.
* 3-Phospho-D-glycerate <=> 3-Phospho-D-glyceroyl phosphate. ATP + 3-Phospho-D-glycerate <=> ADP + 3-Phospho-D-glyceroyl phosphate (R01512, EC 2.7.2.3). Catalysed by phosphoglycerate kinase: pgk (C4901_14470).
* 3-Phospho-D-glycerate <=> 3-Phosphonooxypyruvate. 3-Phospho-D-glycerate + NAD+ <=> 3-Phosphonooxypyruvate + NADH + H+ (R01513, EC 1.1.1.95). Catalysed by D-3-phosphoglycerate dehydrogenase / 2-oxoglutarate reductase: C4901_12085.
* L-Serine <=> Pyruvate. L-Serine <=> Pyruvate + Ammonia (R00220, EC 4.3.1.19). Catalysed by threonine dehydratase: ilvA (C4901_01690).
* O-Phospho-L-serine <=> 3-Phosphonooxypyruvate. O-Phospho-L-serine + 2-Oxoglutarate <=> 3-Phosphonooxypyruvate + L-Glutamate (R04173, EC 2.6.1.52). Catalysed by phosphoserine aminotransferase: C4901_12090.
* L-Cystathionine <=> L-Homocysteine. L-Cystathionine + H2O <=> L-Homocysteine + Ammonia + Pyruvate (R01286, EC 4.4.1.13). Catalysed by cysteine-S-conjugate beta-lyase: C4901_08785.
* 2-(2'-Methylthio)ethylmalic acid <=> 3-(2'-Methylthio)ethylmalic acid (R08620, EC 4.2.1.170). Catalysed by 3-isopropylmalate/(R)-2-methylmalate dehydratase large subunit: leuC.
* 2-Oxo-5-methylthiopentanoic acid <=> Homomethionine. 2-Oxo-5-methylthiopentanoic acid + L-Amino acid <=> Homomethionine + 2-Oxo acid (R08622, EC 2.6.1.-). Catalysed by branched-chain amino acid aminotransferase: C4901_00405.
* L-Homocysteine <=> L-Methionine. 5-Methyltetrahydropteroyltri-L-glutamate + L-Homocysteine <=> Tetrahydropteroyltri-L-glutamate + L-Methionine (R04405, EC 2.1.1.14). Catalysed by 5-methyltetrahydropteroyltriglutamate--homocysteine methyltransferase: C4901_16605.
* D-Glycerate <=> 2-Phospho-D-glycerate. D-Glycerate + ATP <=> 2-Phospho-D-glycerate + ADP (R08572, EC 2.7.1.165). Catalysed by glycerate 2-kinase: C4901_13890.
* 2-Phospho-D-glycerate <=> Phosphoenolpyruvate. 2-Phospho-D-glycerate <=> Phosphoenolpyruvate + H2O (R00658, EC 4.2.1.11). Catalysed by enolase 1/2/3: C4901_03320, C4901_10340.
* 2-Phospho-D-glycerate <=> 3-Phospho-D-glycerate (R01518, EC 5.4.2.12). Catalysed by 2,3-bisphosphoglycerate-independent phosphoglycerate mutase: C4901_00870.
* Ammonia <=> L-Glutamine. L-Glutamine + H2O <=> L-Glutamate + Ammonia (R00256, EC 6.3.5.5). Catalysed by carbamoyl-phosphate synthase large subunit: carB; carbamoyl-phosphate synthase small subunit: C4901_04500.
* L-Proline <=> (S)-1-Pyrroline-5-carboxylate. L-Proline + NAD+ <=> (S)-1-Pyrroline-5-carboxylate + NADH + H+ (R01248, EC 1.5.1.2). Catalysed by pyrroline-5-carboxylate reductase: C4901_14605.
* L-Proline <=> (S)-1-Pyrroline-5-carboxylate. L-Proline + NADP+ <=> (S)-1-Pyrroline-5-carboxylate + NADPH + H+ (R01251, EC 1.5.1.2). Catalysed by pyrroline-5-carboxylate reductase: C4901_14605.
* ATP + Glycerol <=> ADP + sn-Glycerol 3-phosphate (R00847, EC 2.7.1.30). Catalysed by glycerol kinase: C4901_00205, glpK (C4901_09730).
* CDP-diacylglycerol <=> Phosphatidylserine. CDP-diacylglycerol + L-Serine <=> CMP + Phosphatidylserine (R01800, EC 2.7.8.8). Catalysed by CDP-diacylglycerol---serine O-phosphatidyltransferase: pssA (C4901_12705).
* Phosphatidylserine <=> Phosphatidylethanolamine. Phosphatidylserine <=> Phosphatidylethanolamine + CO2 (R02055, EC 4.1.1.65). Catalysed by phosphatidylserine decarboxylase: C4901_12710.
* Phosphatidylethanolamine <=> Phosphatidate. Phosphatidylethanolamine + H2O <=> Ethanolamine + Phosphatidate (R02051, EC 3.1.4.4). Catalysed by phospholipase D1/2: C4901_08225.
* Phosphatidate <=> CDP-diacylglycerol. CTP + Phosphatidate <=> Diphosphate + CDP-diacylglycerol (R01799, EC 2.7.7.41). Catalysed by phosphatidate cytidylyltransferase: C4901_10410.
* Phosphatidylcholine <=> Phosphatidate. Phosphatidylcholine + H2O <=> Phosphatidate + Choline (R01310, EC 3.1.4.4). Catalysed by phospholipase D1/2: C4901_08225.
* Phosphatidate <=> 1-Acyl-sn-glycerol 3-phosphate. Phosphatidate + CoA <=> 1-Acyl-sn-glycerol 3-phosphate + Acyl-CoA (R02241, EC 2.3.1.51). Catalysed by 1-acyl-sn-glycerol-3-phosphate acyltransferase: C4901_01160.
* Phosphatidylethanolamine <=> Phosphatidyl-N-methylethanolamine. S-Adenosyl-L-methionine + Phosphatidylethanolamine <=> S-Adenosyl-L-homocysteine + Phosphatidyl-N-methylethanolamine (R02056, EC 2.1.1.17). Catalysed by phosphatidylethanolamine/phosphatidyl-N-methylethanolamine N-methyltransferase: C4901_01320.
* Phosphatidyl-N-methylethanolamine <=> Phosphatidyl-N-dimethylethanolamine. S-Adenosyl-L-methionine + Phosphatidyl-N-methylethanolamine <=> S-Adenosyl-L-homocysteine + Phosphatidyl-N-dimethylethanolamine (R03424, EC 2.1.1.71). Catalysed by phosphatidylethanolamine/phosphatidyl-N-methylethanolamine N-methyltransferase: C4901_01320.
* Phosphatidyl-N-dimethylethanolamine <=> Phosphatidylcholine. S-Adenosyl-L-methionine + Phosphatidyl-N-dimethylethanolamine <=> S-Adenosyl-L-homocysteine + Phosphatidylcholine (R01320, EC 2.1.1.71). Catalysed by phosphatidylethanolamine/phosphatidyl-N-methylethanolamine N-methyltransferase: C4901_01320.
* ADP <=> ATP. ATP + NDP <=> ADP + Nucleoside triphosphate (R00331, EC 2.7.4.6). Catalysed by nucleoside-diphosphate kinase: C4901_10825.
* L-Glutamate 5-semialdehyde <=> L-Glutamyl 5-phosphate. L-Glutamate 5-semialdehyde + Orthophosphate + NADP+ <=> L-Glutamyl 5-phosphate + NADPH + H+ (R03313, EC 1.2.1.41). Catalysed by glutamate-5-semialdehyde dehydrogenase: C4901_02845.
* N-Acetyl-L-glutamate 5-semialdehyde <=> N-Acetyl-L-glutamate 5-phosphate. N-Acetyl-L-glutamate 5-semialdehyde + Orthophosphate + NADP+ <=> N-Acetyl-L-glutamate 5-phosphate + NADPH + H+ (R03443, EC 1.2.1.38). Catalysed by N-acetyl-gamma-glutamyl-phosphate reductase: C4901_14310.
* S-Adenosylmethioninamine + Putrescine <=> Spermidine. S-Adenosylmethioninamine + Putrescine <=> 5'-Methylthioadenosine + Spermidine (R01920, EC 2.5.1.16). Catalysed by spermidine synthase: C4901_16410.
* sn-Glycerol 3-phosphate <=> Glycerone phosphate. sn-Glycerol 3-phosphate + NAD+ <=> Glycerone phosphate + NADH + H+ (R00842, EC 1.1.1.94). Catalysed by glycerol-3-phosphate dehydrogenase (NAD(P)+): C4901_00845, C4901_04915.
* sn-Glycerol 3-phosphate <=> Glycerone phosphate. sn-Glycerol 3-phosphate + NADP+ <=> Glycerone phosphate + NADPH + H+ (R00844, EC 1.1.1.94). Catalysed by glycerol-3-phosphate dehydrogenase (NAD(P)+): C4901_00845, C4901_04915.
* sn-Glycerol 3-phosphate <=> Glycerone phosphate. sn-Glycerol 3-phosphate + FAD <=> Glycerone phosphate + FADH2 (R00848, EC 1.1.5.3). Catalysed by glycerol-3-phosphate dehydrogenase: C4901_00200; glycerol-3-phosphate dehydrogenase subunit C: C4901_03605.
* sn-Glycerol 3-phosphate <=> 1-Acyl-sn-glycerol 3-phosphate. Acyl phosphate + sn-Glycerol 3-phosphate <=> 1-Acyl-sn-glycerol 3-phosphate + Orthophosphate (R12241, EC 2.3.1.275). Catalysed by acyl phosphate:glycerol-3-phosphate acyltransferase: plsY (C4901_15785).
* D-Ribulose 5-phosphate <=> D-Xylulose 5-phosphate (R01529, EC 5.1.3.1). Catalysed by ribulose-phosphate 3-epimerase: C4901_14405.
* 2-Polyprenyl-6-methoxyphenol <=> 2-Polyprenyl-6-methoxy-1,4-benzoquinone. 2-Polyprenyl-6-methoxyphenol + Oxygen <=> 2-Polyprenyl-6-methoxy-1,4-benzoquinone + H2O (R08773, EC 1.14.13.-). Catalysed by 2-octaprenyl-6-methoxyphenol hydroxylase: C4901_01640.
* 2-Polyprenyl-6-methoxy-1,4-benzoquinone <=> 2-Polyprenyl-3-methyl-6-methoxy-1,4-benzoquinone. 2-Polyprenyl-6-methoxy-1,4-benzoquinone + S-Adenosyl-L-methionine <=> 2-Polyprenyl-3-methyl-6-methoxy-1,4-benzoquinone + S-Adenosyl-L-homocysteine (R08774). Catalysed by demethylmenaquinone methyltransferase / 2-methoxy-6-polyprenyl-1,4-benzoquinol methylase: C4901_00910.
* 2-Polyprenyl-3-methyl-6-methoxy-1,4-benzoquinone <=> 2-Polyprenyl-3-methyl-5-hydroxy-6-methoxy-1,4-benzoquinone. 2-Polyprenyl-3-methyl-6-methoxy-1,4-benzoquinone + Reduced acceptor + Oxygen <=> 2-Polyprenyl-3-methyl-5-hydroxy-6-methoxy-1,4-benzoquinone + Acceptor + H2O (R08775, EC 1.14.13.-). Catalysed by 3-demethoxyubiquinol 3-hydroxylase: C4901_14365.
* D-Fructose 6-phosphate <=> D-Fructose 1,6-bisphosphate. ATP + D-Fructose 6-phosphate <=> ADP + D-Fructose 1,6-bisphosphate (R00756, EC 2.7.1.11). Catalysed by ATP-dependent phosphofructokinase / diphosphate-dependent phosphofructokinase: C4901_01035.
* D-Fructose 1,6-bisphosphate <=> Glycerone phosphate + D-Glyceraldehyde 3-phosphate (R01068, EC 4.1.2.13). Catalysed by fructose-bisphosphate aldolase, class II: C4901_14460, C4901_14975.
* D-Glyceraldehyde 3-phosphate <=> Glycerone phosphate (R01015, EC 5.3.1.1). Catalysed by triosephosphate isomerase (TIM): C4901_04540.
* D-Glyceraldehyde 3-phosphate <=> 3-Phospho-D-glyceroyl phosphate. D-Glyceraldehyde 3-phosphate + Orthophosphate + NAD+ <=> 3-Phospho-D-glyceroyl phosphate + NADH + H+ (R01061, EC 1.2.1.12). Catalysed by glyceraldehyde 3-phosphate dehydrogenase (phosphorylating): gap (C4901_14475).
* D-Glyceraldehyde 3-phosphate + D-Fructose 6-phosphate <=> D-Erythrose 4-phosphate + D-Xylulose 5-phosphate. D-Fructose 6-phosphate + D-Glyceraldehyde 3-phosphate <=> D-Erythrose 4-phosphate + D-Xylulose 5-phosphate (R01067, EC 2.2.1.1). Catalysed by transketolase: tkt (C4901_14480).
* D-Glyceraldehyde 3-phosphate + Sedoheptulose 7-phosphate <=> D-Xylulose 5-phosphate + D-Ribose 5-phosphate. Sedoheptulose 7-phosphate + D-Glyceraldehyde 3-phosphate <=> D-Ribose 5-phosphate + D-Xylulose 5-phosphate (R01641, EC 2.2.1.1). Catalysed by transketolase: tkt.
* D-Ribose 5-phosphate <=> 5-Phospho-alpha-D-ribose 1-diphosphate. ATP + D-Ribose 5-phosphate <=> AMP + 5-Phospho-alpha-D-ribose 1-diphosphate (R01049, EC 2.7.6.1). Catalysed by ribose-phosphate pyrophosphokinase: C4901_02420.
* D-Ribose 5-phosphate <=> D-Ribulose 5-phosphate (R01056, EC 5.3.1.6). Catalysed by ribose 5-phosphate isomerase A: C4901_01710.
* D-Glyceraldehyde 3-phosphate + Sedoheptulose 7-phosphate <=> D-Erythrose 4-phosphate + D-Fructose 6-phosphate. Sedoheptulose 7-phosphate + D-Glyceraldehyde 3-phosphate <=> D-Erythrose 4-phosphate + D-Fructose 6-phosphate (R08575, EC 2.2.1.2). Catalysed by transaldolase: tal (C4901_03345).
* D-Fructose 6-phosphate <=> D-Fructose 1,6-bisphosphate. D-Fructose 1,6-bisphosphate + H2O <=> D-Fructose 6-phosphate + Orthophosphate (R00762, EC 3.1.3.11). Catalysed by fructose-1,6-bisphosphatase I: C4901_06220.
* D-Fructose 6-phosphate <=> D-Fructose 1,6-bisphosphate. Diphosphate + D-Fructose 6-phosphate <=> Orthophosphate + D-Fructose 1,6-bisphosphate (R00764, EC 2.7.1.90). Catalysed by ATP-dependent phosphofructokinase / diphosphate-dependent phosphofructokinase: C4901_01035.
* 2-Oxoadipate <=> Glutaryl-CoA. 2-Oxoadipate + CoA + NAD+ <=> Glutaryl-CoA + CO2 + NADH + H+ (R01933, EC 1.2.1.-). Catalysed by dihydrolipoyl dehydrogenase: C4901_02900, C4901_03855, C4901_06830.
* Indole <=> L-Tryptophan. L-Serine + Indole <=> L-Tryptophan + H2O (R00674, EC 4.2.1.20). Catalysed by tryptophan synthase alpha chain: C4901_12805; tryptophan synthase beta chain: trpB.
* S-Adenosyl-L-methionine <=> S-Adenosylmethioninamine. S-Adenosyl-L-methionine + H+ <=> S-Adenosylmethioninamine + CO2 (R00178, EC 4.1.1.50). Catalysed by S-adenosylmethionine decarboxylase: speD (C4901_16400).
* Urea <=> Urea-1-carboxylate. ATP + Urea + HCO3- <=> ADP + Orthophosphate + Urea-1-carboxylate (R00774, EC 6.3.4.6). Catalysed by urea/guanidine carboxylase: C4901_07260.
* Urea-1-carboxylate <=> CO2. Urea-1-carboxylate + H2O <=> 2 CO2 + 2 Ammonia (R00005, EC 3.5.1.54). Catalysed by allophanate hydrolase: atzF (C4901_07815).
* L-Arginine <=> Agmatine. L-Arginine <=> Agmatine + CO2 (R00566, EC 4.1.1.19). Catalysed by arginine decarboxylase: C4901_16405.
* Prephenate <=> 3-(4-Hydroxyphenyl)pyruvate. Prephenate + NAD+ <=> 3-(4-Hydroxyphenyl)pyruvate + CO2 + NADH + H+ (R01728, EC 1.3.1.12). Catalysed by prephenate dehydrogenase: C4901_12070.
* Isocitrate <=> Oxalosuccinate. Isocitrate + NADP+ <=> Oxalosuccinate + NADPH + H+ (R01899, EC 1.1.1.42). Catalysed by isocitrate dehydrogenase: C4901_08270.
* Oxalosuccinate <=> 2-Oxoglutarate. Oxalosuccinate <=> 2-Oxoglutarate + CO2 (R00268, EC 1.1.1.42). Catalysed by isocitrate dehydrogenase: C4901_08270.
* (S)-Malate <=> Fumarate. (S)-Malate <=> Fumarate + H2O (R01082, EC 4.2.1.2). Catalysed by fumarate hydratase, class II: aspA (C4901_04110).
* D-Glucose 1-phosphate <=> alpha-D-Glucose 6-phosphate (R00959, EC 5.4.2.2). Catalysed by phosphomannomutase / phosphoglucomutase: C4901_04005.
* alpha-D-Glucose 6-phosphate <=> beta-D-Glucose 6-phosphate (R02739, EC 5.3.1.9). Catalysed by glucose-6-phosphate isomerase: C4901_05925.
* beta-D-Glucose 6-phosphate <=> D-Glucono-1,5-lactone 6-phosphate. beta-D-Glucose 6-phosphate + NADP+ <=> D-Glucono-1,5-lactone 6-phosphate + NADPH + H+ (R02736, EC 1.1.1.363, 1.1.1.49). Catalysed by glucose-6-phosphate 1-dehydrogenase: zwf (C4901_14410).
* D-Glucono-1,5-lactone 6-phosphate <=> 6-Phospho-D-gluconate. D-Glucono-1,5-lactone 6-phosphate + H2O <=> 6-Phospho-D-gluconate (R02035, EC 3.1.1.31). Catalysed by 6-phosphogluconolactonase: pgl (C4901_14415).
* 6-Phospho-D-gluconate <=> D-Ribulose 5-phosphate. 6-Phospho-D-gluconate + NADP+ <=> D-Ribulose 5-phosphate + CO2 + NADPH + H+ (R01528, EC 1.1.1.44). Catalysed by 6-phosphogluconate dehydrogenase: gnd (C4901_05920).
* 6-Phospho-D-gluconate <=> D-Ribulose 5-phosphate. 6-Phospho-D-gluconate + NAD+ <=> D-Ribulose 5-phosphate + CO2 + NADH + H+ (R10221, EC 1.1.1.343). Catalysed by 6-phosphogluconate dehydrogenase: gnd.
* beta-D-Glucose 6-phosphate <=> D-Glucono-1,5-lactone 6-phosphate. beta-D-Glucose 6-phosphate + NAD+ <=> D-Glucono-1,5-lactone 6-phosphate + NADH + H+ (R10907, EC 1.1.1.363). Catalysed by glucose-6-phosphate 1-dehydrogenase: zwf.
* alpha-D-Glucose 6-phosphate <=> beta-D-Fructose 6-phosphate (R02740, EC 5.3.1.9). Catalysed by glucose-6-phosphate isomerase: C4901_05925.
* alpha-D-Glucose 6-phosphate <=> D-Fructose 6-phosphate (R13199, EC 5.3.1.9). Catalysed by glucose-6-phosphate isomerase: C4901_05925.
* D-Glucose 1-phosphate <=> D-Glucose 6-phosphate (R08639, EC 5.4.2.2). Catalysed by phosphomannomutase / phosphoglucomutase: C4901_04005.
* D-Glucose 6-phosphate <=> D-Glucose. ATP + D-Glucose <=> ADP + D-Glucose 6-phosphate (R00299, EC 2.7.1.2). Catalysed by glucokinase: glk (C4901_05915).
* D-Glucono-1,5-lactone <=> D-Gluconic acid. D-Glucono-1,5-lactone + H2O <=> D-Gluconic acid (R01519, EC 3.1.1.17). Catalysed by gluconolactonase: C4901_05445.
* D-Glucose 6-phosphate <=> D-Fructose 6-phosphate (R00771, EC 5.3.1.9). Catalysed by glucose-6-phosphate isomerase: C4901_05925.
* 1D-myo-Inositol 3-phosphate <=> myo-Inositol. 1D-myo-Inositol 3-phosphate + H2O <=> myo-Inositol + Orthophosphate (R01187, EC 3.1.3.25). Catalysed by myo-inositol-1(or 4)-monophosphatase: C4901_10880, C4901_14490.
* Starch <=> D-Glucose 1-phosphate. Starch + Orthophosphate <=> Amylose + D-Glucose 1-phosphate (R02111, EC 2.4.1.1). Catalysed by glycogen phosphorylase: C4901_05975; 4-alpha-glucanotransferase: malQ (C4901_05940), treY.
* Starch <=> Maltose + Dextrin. Starch <=> Dextrin + Maltose (R02112, EC 3.2.1.1). Catalysed by maltose alpha-D-glucosyltransferase / alpha-amylase: treS (C4901_06045).
* Maltodextrin <=> Maltose. Maltodextrin + H2O <=> Maltose (R11262, EC 3.2.1.1). Catalysed by maltose alpha-D-glucosyltransferase / alpha-amylase: treS.
* L-Homoserine <=> O-Succinyl-L-homoserine. Succinyl-CoA + L-Homoserine <=> CoA + O-Succinyl-L-homoserine (R01777, EC 2.3.1.46). Catalysed by homoserine O-acetyltransferase/O-succinyltransferase: C4901_14630.
* O-Succinyl-L-homoserine <=> Succinate + L-Cystathionine. O-Succinyl-L-homoserine + L-Cysteine <=> L-Cystathionine + Succinate (R03260, EC 2.5.1.48). Catalysed by cystathionine gamma-synthase: C4901_06090.
* Succinate <=> Succinyl-CoA. ATP + Succinate + CoA <=> ADP + Orthophosphate + Succinyl-CoA (R00405, EC 6.2.1.5). Catalysed by succinyl-CoA synthetase alpha subunit: C4901_08345, C4901_08350; succinyl-CoA synthetase beta subunit: C4901_08340.
* Succinate <=> Fumarate. Quinone + Succinate <=> Hydroquinone + Fumarate (R02164, EC 1.3.5.1). Catalysed by succinate dehydrogenase flavoprotein subunit: sdhA (C4901_10315); succinate dehydrogenase iron-sulfur subunit: sdhB (C4901_10310); succinate dehydrogenase cytochrome b subunit: sdhC (C4901_10325); succinate dehydrogenase membrane anchor subunit: sdhD (C4901_10320).
* L-Threonine <=> 2-Oxobutanoate. L-Threonine <=> 2-Oxobutanoate + Ammonia (R00996, EC 4.3.1.19). Catalysed by threonine dehydratase: ilvA.
* Fe-coproporphyrin III <=> Coproporphyrin III. Fe-coproporphyrin III + 2 H+ <=> Coproporphyrin III + Fe2+ (R11329, EC 4.99.1.9). Catalysed by protoporphyrin/coproporphyrin ferrochelatase: hemH.
* Aminofructose 6-phosphate <=> Iminoerythrose 4-phosphate. Aminofructose 6-phosphate + D-Ribose 5-phosphate <=> Iminoerythrose 4-phosphate + Sedoheptulose 7-phosphate (R06590, EC 2.2.1.1). Catalysed by transketolase: tkt.
* AMP <=> ADP. ATP + AMP <=> 2 ADP (R00127, EC 2.7.4.3). Catalysed by adenylate kinase: C4901_01025.
* IMP <=> 1-(5'-Phosphoribosyl)-5-formamido-4-imidazolecarboxamide. IMP + H2O <=> 1-(5'-Phosphoribosyl)-5-formamido-4-imidazolecarboxamide (R01127, EC 3.5.4.10). Catalysed by phosphoribosylaminoimidazolecarboxamide formyltransferase / IMP cyclohydrolase: purH (C4901_00505).
* IMP <=> Xanthosine 5'-phosphate. IMP + NAD+ + H2O <=> Xanthosine 5'-phosphate + NADH + H+ (R01130, EC 1.1.1.205). Catalysed by IMP dehydrogenase: C4901_10770.
* Xanthosine 5'-phosphate <=> Xanthine. Xanthosine 5'-phosphate + Diphosphate <=> Xanthine + 5-Phospho-alpha-D-ribose 1-diphosphate (R02142, EC 2.4.2.8). Catalysed by hypoxanthine phosphoribosyltransferase: C4901_11945.
* Xanthosine 5'-phosphate <=> Xanthosine. Xanthosine 5'-phosphate + H2O <=> Xanthosine + Orthophosphate (R02719, EC 3.1.3.5). Catalysed by 5'/3'-nucleotidase: C4901_09490.
* Sulfate <=> Adenylyl sulfate. ATP + Sulfate <=> Diphosphate + Adenylyl sulfate (R00529, EC 2.7.7.4). Catalysed by sulfate adenylyltransferase subunit 1: C4901_15525; sulfate adenylyltransferase subunit 2: C4901_15530; sulfate adenylyltransferase: sat (C4901_14670).
* L-Asparagine <=> L-Aspartate. ATP + L-Aspartate + L-Glutamine + H2O <=> AMP + Diphosphate + L-Asparagine + L-Glutamate (R00578, EC 6.3.5.4). Catalysed by asparagine synthase (glutamine-hydrolysing): asnB (C4901_00320), asnB (C4901_11835).
* Ethanol <=> Acetaldehyde. Ethanol + NADP+ <=> Acetaldehyde + NADPH + H+ (R00746, EC 1.1.1.2). Catalysed by alcohol/geraniol dehydrogenase (NADP+): C4901_07770; alcohol dehydrogenase (NADP+): C4901_04410, C4901_04935.
* Ethanol <=> Acetaldehyde. Ethanol + NAD+ <=> Acetaldehyde + NADH + H+ (R00754, EC 1.1.1.1). Catalysed by S-(hydroxymethyl)glutathione dehydrogenase / alcohol dehydrogenase: C4901_12330.
* 5-Phosphoribosylamine <=> 5-Phospho-alpha-D-ribose 1-diphosphate. 5-Phosphoribosylamine + Diphosphate + L-Glutamate <=> L-Glutamine + 5-Phospho-alpha-D-ribose 1-diphosphate + H2O (R01072, EC 2.4.2.14). Catalysed by amidophosphoribosyltransferase: C4901_12780.
* L-Leucine <=> 4-Methyl-2-oxopentanoate. L-Leucine + 2-Oxoglutarate <=> 4-Methyl-2-oxopentanoate + L-Glutamate (R01090, EC 2.6.1.42). Catalysed by branched-chain amino acid aminotransferase: C4901_00405.
* beta-D-Glucose <=> beta-D-Glucose 6-phosphate. ATP + beta-D-Glucose <=> ADP + beta-D-Glucose 6-phosphate (R01600, EC 2.7.1.2). Catalysed by glucokinase: glk.
* Apo-[acyl-carrier protein] <=> Acyl-carrier protein. CoA + Apo-[acyl-carrier protein] <=> Adenosine 3',5'-bisphosphate + Acyl-carrier protein (R01625, EC 2.7.8.7). Catalysed by holo-[acyl-carrier protein] synthase: acpS (C4901_07135).
* alpha-D-Glucose <=> alpha-D-Glucose 6-phosphate. ATP + alpha-D-Glucose <=> ADP + alpha-D-Glucose 6-phosphate (R01786, EC 2.7.1.2). Catalysed by glucokinase: glk.
* (S)-3-Hydroxybutanoyl-CoA <=> Acetoacetyl-CoA. (S)-3-Hydroxybutanoyl-CoA + NAD+ <=> Acetoacetyl-CoA + NADH + H+ (R01975, EC 1.1.1.35). Catalysed by 3-hydroxyacyl-CoA dehydrogenase / enoyl-CoA hydratase / 3-hydroxybutyryl-CoA epimerase: C4901_16795.
* N-Acetylornithine <=> N-Acetyl-L-glutamate 5-semialdehyde. N-Acetylornithine + 2-Oxoglutarate <=> N-Acetyl-L-glutamate 5-semialdehyde + L-Glutamate (R02283, EC 2.6.1.11). Catalysed by acetylornithine/N-succinyldiaminopimelate aminotransferase: C4901_03835.
* (S)-3-Hydroxybutanoyl-CoA <=> Crotonoyl-CoA. (S)-3-Hydroxybutanoyl-CoA <=> Crotonoyl-CoA + H2O (R03026, EC 4.2.1.17). Catalysed by 3-hydroxyacyl-CoA dehydrogenase / enoyl-CoA hydratase / 3-hydroxybutyryl-CoA epimerase: C4901_16795.
* 5-Phosphoribosylamine <=> 5'-Phosphoribosylglycinamide. ATP + 5-Phosphoribosylamine + Glycine <=> ADP + Orthophosphate + 5'-Phosphoribosylglycinamide (R04144, EC 6.3.4.13). Catalysed by phosphoribosylamine---glycine ligase: C4901_00500.
* 5'-Phosphoribosylglycinamide <=> 5'-Phosphoribosyl-N-formylglycinamide. 10-Formyltetrahydrofolate + 5'-Phosphoribosylglycinamide <=> Tetrahydrofolate + 5'-Phosphoribosyl-N-formylglycinamide (R04325, EC 2.1.2.2). Catalysed by phosphoribosylglycinamide formyltransferase 1: C4901_04080.
* 5'-Phosphoribosyl-N-formylglycinamide <=> 2-(Formamido)-N1-(5'-phosphoribosyl)acetamidine. ATP + 5'-Phosphoribosyl-N-formylglycinamide + L-Glutamine + H2O <=> ADP + Orthophosphate + 2-(Formamido)-N1-(5'-phosphoribosyl)acetamidine + L-Glutamate (R04463, EC 6.3.5.3). Catalysed by phosphoribosylformylglycinamidine synthase: C4901_03770.
* 2-(Formamido)-N1-(5'-phosphoribosyl)acetamidine <=> Aminoimidazole ribotide. ATP + 2-(Formamido)-N1-(5'-phosphoribosyl)acetamidine <=> ADP + Orthophosphate + Aminoimidazole ribotide (R04208, EC 6.3.3.1). Catalysed by phosphoribosylformylglycinamidine cyclo-ligase: C4901_04085.
* Aminoimidazole ribotide <=> 5-Carboxyamino-1-(5-phospho-D-ribosyl)imidazole. ATP + Aminoimidazole ribotide + HCO3- <=> ADP + Orthophosphate + 5-Carboxyamino-1-(5-phospho-D-ribosyl)imidazole (R07404, EC 6.3.4.18). Catalysed by 5-(carboxyamino)imidazole ribonucleotide synthase: C4901_14925.
* 5-Carboxyamino-1-(5-phospho-D-ribosyl)imidazole <=> 1-(5-Phospho-D-ribosyl)-5-amino-4-imidazolecarboxylate (R07405, EC 5.4.99.18). Catalysed by 5-(carboxyamino)imidazole ribonucleotide mutase: purE (C4901_14930).
* 1-(5-Phospho-D-ribosyl)-5-amino-4-imidazolecarboxylate <=> 1-(5'-Phosphoribosyl)-5-amino-4-(N-succinocarboxamide)-imidazole. ATP + 1-(5-Phospho-D-ribosyl)-5-amino-4-imidazolecarboxylate + L-Aspartate <=> ADP + Orthophosphate + 1-(5'-Phosphoribosyl)-5-amino-4-(N-succinocarboxamide)-imidazole (R04591, EC 6.3.2.6). Catalysed by phosphoribosylaminoimidazole-succinocarboxamide synthase: C4901_05765.
* 1-(5'-Phosphoribosyl)-5-amino-4-(N-succinocarboxamide)-imidazole <=> 1-(5'-Phosphoribosyl)-5-amino-4-imidazolecarboxamide. 1-(5'-Phosphoribosyl)-5-amino-4-(N-succinocarboxamide)-imidazole <=> Fumarate + 1-(5'-Phosphoribosyl)-5-amino-4-imidazolecarboxamide (R04559, EC 4.3.2.2). Catalysed by adenylosuccinate lyase: C4901_08245.
* 1-(5'-Phosphoribosyl)-5-amino-4-imidazolecarboxamide <=> 1-(5'-Phosphoribosyl)-5-formamido-4-imidazolecarboxamide. 10-Formyltetrahydrofolate + 1-(5'-Phosphoribosyl)-5-amino-4-imidazolecarboxamide <=> Tetrahydrofolate + 1-(5'-Phosphoribosyl)-5-formamido-4-imidazolecarboxamide (R04560, EC 2.1.2.3). Catalysed by phosphoribosylaminoimidazolecarboxamide formyltransferase / IMP cyclohydrolase: purH.
* 5'-Phosphoribosylglycinamide <=> 5'-Phosphoribosyl-N-formylglycinamide. Formate + ATP + 5'-Phosphoribosylglycinamide <=> ADP + Orthophosphate + 5'-Phosphoribosyl-N-formylglycinamide (R06974, EC 6.3.1.21). Catalysed by phosphoribosylglycinamide formyltransferase 2: C4901_02255.
* (2S,3S)-3-Hydroxy-2-methylbutanoyl-CoA <=> 2-Methylacetoacetyl-CoA. (2S,3S)-3-Hydroxy-2-methylbutanoyl-CoA + NAD+ <=> 2-Methylacetoacetyl-CoA + NADH + H+ (R04203, EC 1.1.1.35). Catalysed by 3-hydroxyacyl-CoA dehydrogenase / enoyl-CoA hydratase / 3-hydroxybutyryl-CoA epimerase: C4901_16795.
* (2S,3S)-3-Hydroxy-2-methylbutanoyl-CoA <=> 2-Methylbut-2-enoyl-CoA. (2S,3S)-3-Hydroxy-2-methylbutanoyl-CoA <=> 2-Methylbut-2-enoyl-CoA + H2O (R04204, EC 4.2.1.17). Catalysed by 3-hydroxyacyl-CoA dehydrogenase / enoyl-CoA hydratase / 3-hydroxybutyryl-CoA epimerase: C4901_16795.
* 2-Octaprenyl-6-methoxy-1,4-benzoquinone <=> 2-Octaprenyl-3-methyl-6-methoxy-1,4-benzoquinone. 2-Octaprenyl-6-methoxy-1,4-benzoquinone + S-Adenosyl-L-methionine <=> 2-Octaprenyl-3-methyl-6-methoxy-1,4-benzoquinone + S-Adenosyl-L-homocysteine (R04990). Catalysed by demethylmenaquinone methyltransferase / 2-methoxy-6-polyprenyl-1,4-benzoquinol methylase: C4901_00910.
* 2-Octaprenyl-3-methyl-5-hydroxy-6-methoxy-1,4-benzoquinone <=> Ubiquinone-8. 2-Octaprenyl-3-methyl-5-hydroxy-6-methoxy-1,4-benzoquinone + S-Adenosyl-L-methionine <=> Ubiquinone-8 + S-Adenosyl-L-homocysteine (R05614, EC 2.1.1.64). Catalysed by 2-polyprenyl-6-hydroxyphenyl methylase / 3-demethylubiquinone-9 3-methyltransferase: C4901_04735.
* Diplopterol <=> Squalene. Squalene + H2O <=> Diplopterol (R07323, EC 4.2.1.129). Catalysed by squalene-hopene/tetraprenyl-beta-curcumene cyclase: shc (C4901_05415).
* UDP-glucose <=> D-Glucose 1-phosphate. UTP + D-Glucose 1-phosphate <=> Diphosphate + UDP-glucose (R00289, EC 2.7.7.9). Catalysed by UTP--glucose-1-phosphate uridylyltransferase: galU (C4901_11955).
* D-Fructose <=> D-Fructose 6-phosphate. ATP + D-Fructose <=> ADP + D-Fructose 6-phosphate (R00760, EC 2.7.1.4). Catalysed by fructokinase: C4901_04270.
* UDP-glucose <=> alpha,alpha'-Trehalose 6-phosphate. UDP-glucose + alpha-D-Glucose 6-phosphate <=> UDP + alpha,alpha'-Trehalose 6-phosphate (R02737, EC 2.4.1.15). Catalysed by trehalose 6-phosphate synthase/phosphatase: C4901_08080.
* alpha,alpha'-Trehalose 6-phosphate <=> alpha,alpha-Trehalose. alpha,alpha'-Trehalose 6-phosphate + H2O <=> alpha,alpha-Trehalose + Orthophosphate (R02778, EC 3.1.3.12). Catalysed by trehalose 6-phosphate phosphatase: C4901_08090; trehalose 6-phosphate synthase/phosphatase: C4901_08080.
* Enzyme N6-(dihydrolipoyl)lysine + NAD+ <=> Enzyme N6-(lipoyl)lysine + NADH + H+ (R07618, EC 1.8.1.4). Catalysed by dihydrolipoyl dehydrogenase: C4901_02900, C4901_03855, C4901_06830.

[Other genes on the map]
* C4901_08820: phosphate acyltransferase PlsX [K03621; EC 2.3.1.274]
* C4901_08390: class II glutamine amidotransferase [K07008; EC 3.5.1.118]
* C4901_08160: acyltransferase [K12251; EC 3.5.1.53]
* C4901_01325: hypothetical protein [K24843]

[Modules complete in this genome]
* Valine/isoleucine biosynthesis, pyruvate => valine / 2-oxobutanoate => isoleucine (M00019)
* Shikimate pathway, phosphoenolpyruvate + erythrose-4P => chorismate (M00022)
* Tryptophan biosynthesis, chorismate => tryptophan (M00023)
* Histidine biosynthesis, PRPP => histidine (M00026)
* Threonine biosynthesis, aspartate => homoserine => threonine (M00018)
* Heme biosynthesis, plants and bacteria, glutamate => heme (M00121)
* Trehalose biosynthesis, D-glucose-1P => trehalose (M00565)
* Leucine biosynthesis, 2-oxoisovalerate => 2-oxoisocaproate (M00432)
* Siroheme biosynthesis, glutamyl-tRNA => siroheme (M00846)

[Related pathways]
* Glycolysis / Gluconeogenesis; Citrate cycle (TCA cycle); Pentose phosphate pathway; Ascorbate and aldarate metabolism; Ubiquinone and other terpenoid-quinone biosynthesis; Arginine biosynthesis; Purine metabolism; Alanine, aspartate and glutamate metabolism; Glycine, serine and threonine metabolism; Monobactam biosynthesis; Cysteine and methionine metabolism; Valine, leucine and isoleucine degradation; Valine, leucine and isoleucine biosynthesis; Lysine biosynthesis; Carbapenem biosynthesis; Histidine metabolism; Tryptophan metabolism; Phenylalanine, tyrosine and tryptophan biosynthesis; Novobiocin biosynthesis; Cyanoamino acid metabolism; Starch and sucrose metabolism; Streptomycin biosynthesis; Glycerophospholipid metabolism; Glyoxylate and dicarboxylate metabolism; Butanoate metabolism; Riboflavin metabolism; Pantothenate and CoA biosynthesis; Porphyrin metabolism; Terpenoid backbone biosynthesis; Carotenoid biosynthesis; Sesquiterpenoid and triterpenoid biosynthesis; Biosynthesis of various plant secondary metabolites
